D-Glutamine and D-glutamate metabolism in Rickettsia akari (strain Hartford)
Subsystem of Path2Models BMID000000141978, a genome-scale metabolic model of Rickettsia akari (strain Hartford). It holds 5 reactions and 5 genes.
The model assigns no subsystems; reactions are grouped by the KEGG pathway of their KEGG reaction, so a group may be only a fragment of its pathway. Arrows are two-way because the pipeline did not curate directions.

- H(+) + ADP + phosphate + UDP-N-acetylmuramoyl-L-alanyl-D-glutamate(4-) <-> UDP-N-acetylmuramoyl-L-alaninate(3-) + ATP + D-glutamate in the intracellular. UDP-N-acetylmuramoyl-L-alanine:D-glutamate ligase(ADP-forming) (EC 6.3.2.9), encoded by A1C_03050. KEGG R02783.
- H(+) + UDP-N-acetylmuramoyl-L-alaninate(3-) + ADP + phosphate <-> ATP + L-alanine zwitterion + UDP-N-acetyl-alpha-D-muramate in the intracellular. UDP-N-acetylmuramate:L-alanine ligase (ADP-forming) (EC 6.3.2.8), encoded by A1C_01800. KEGG R03193.
- H2O + L-glutamine zwitterion <-> NH4(+) + L-glutamate in the intracellular. L-Glutamine amidohydrolase (EC 1.4.1.13, 1.4.7.1, 3.5.1.2, 3.5.1.38, 4.3.3.6, 6.3.5.4, 6.3.5.5), encoded by A1C_03605. KEGG R00256.
- H2O + NAD(+) + L-glutamate <-> H(+) + NADH(2-) + NH4(+) + 2-oxoglutarate in the intracellular. L-glutamate:NAD+ oxidoreductase (deaminating) (EC 1.4.1.2, 1.4.1.3, 1.4.1.4), encoded by A1C_05635 or A1C_00650. KEGG R00243.
- H2O + NADP(+) + L-glutamate <-> H(+) + NH4(+) + 2-oxoglutarate + NADPH in the intracellular. L-Glutamate:NADP+ oxidoreductase (deaminating) (EC 1.4.1.13, 1.4.1.2, 1.4.1.3, 1.4.1.4), encoded by A1C_00650 or A1C_05635. KEGG R00248.